UDP-alpha-D-galactose biosynthesis in Bifidobacterium adolescentis
Subsystem of protein (wtscott31/megasphaera-mjr8396c-gem), a genome-scale metabolic model of Bifidobacterium adolescentis. It holds 3 reactions and 1 gene.

reaction | equation | compartment | EC | gene rule | PMID
rxn00214_c0: UDPglucose 4-epimerase | UDP-glucose <-> UDP-galactose | cytosol | 5.1.3.2 | WP_033499272.1 | -
rxn00295_c0: UDP-N-acetyl-D-glucosamine 4-epimerase | UDP-N-acetylglucosamine <-> UDP-N-acetyl-D-galactosamine | cytosol | 5.1.3.2 | - | -
rxn02138_c0: dTDPglucose 4-epimerase | dTDPglucose <-> dTDP-galactose | cytosol | 5.1.3.2 | WP_033499272.1 | -